A KEGG organism pathway
Organism: Thermoanaerobacter sp. RKWS2 (Prokaryotes > Bacteria > Clostridia > Thermoanaerobacter)
The steps and any description are KEGG's general ones. This genome's genes are matched to them by orthology.
Only part of this genome's gene assignments is listed here.

## Reaction sequence 1
Step 1: Pyruvate => (S)-2-Acetolactate. (S)-2-Acetolactate + CO2 <=> 2 Pyruvate (R00226, EC 2.2.1.6). Catalysed by acetolactate synthase I/II/III large subunit: ilvB (OEI98_000020); acetolactate synthase I/III small subunit: ilvN (OEI98_000013).
Step 2: (S)-2-Acetolactate <=> 3-Hydroxy-3-methyl-2-oxobutanoic acid (R05071, EC 1.1.1.86). Catalysed by ketol-acid reductoisomerase: ilvC (OEI98_000014).
Step 3: 3-Hydroxy-3-methyl-2-oxobutanoic acid <=> (R)-2,3-Dihydroxy-3-methylbutanoate. (R)-2,3-Dihydroxy-3-methylbutanoate + NADP+ <=> 3-Hydroxy-3-methyl-2-oxobutanoic acid + NADPH + H+ (R04440, EC 1.1.1.86). Catalysed by ketol-acid reductoisomerase: ilvC.
  Alternative to steps 2-3: (S)-2-Acetolactate => (R)-2,3-Dihydroxy-3-methylbutanoate. (R)-2,3-Dihydroxy-3-methylbutanoate + NADP+ <=> (S)-2-Acetolactate + NADPH + H+ (R04439, EC 1.1.1.86). Catalysed by ketol-acid reductoisomerase: ilvC.
Step 4: (R)-2,3-Dihydroxy-3-methylbutanoate => 3-Methyl-2-oxobutanoic acid. (R)-2,3-Dihydroxy-3-methylbutanoate <=> 3-Methyl-2-oxobutanoic acid + H2O (R04441, EC 4.2.1.9). Catalysed by dihydroxy-acid dehydratase: ilvD (OEI98_000019).
Step 5: 3-Methyl-2-oxobutanoic acid => L-Valine. L-Valine + 2-Oxoglutarate <=> 3-Methyl-2-oxobutanoic acid + L-Glutamate (R01214, EC 2.6.1.42). Catalysed by branched-chain amino acid aminotransferase: ilvE (OEI98_001030).
Step 6: New starting compound: 2-Oxobutanoate => (S)-2-Aceto-2-hydroxybutanoate. Pyruvate + 2-Oxobutanoate <=> (S)-2-Aceto-2-hydroxybutanoate + CO2 (R08648, EC 2.2.1.6). Catalysed by acetolactate synthase I/II/III large subunit: ilvB; acetolactate synthase I/III small subunit: ilvN.
Step 7: (S)-2-Aceto-2-hydroxybutanoate <=> (R)-3-Hydroxy-3-methyl-2-oxopentanoate (R05069, EC 1.1.1.86). Catalysed by ketol-acid reductoisomerase: ilvC.
Step 8: (R)-3-Hydroxy-3-methyl-2-oxopentanoate <=> (R)-2,3-Dihydroxy-3-methylpentanoate. (R)-2,3-Dihydroxy-3-methylpentanoate + NADP+ <=> (R)-3-Hydroxy-3-methyl-2-oxopentanoate + NADPH + H+ (R05068, EC 1.1.1.86). Catalysed by ketol-acid reductoisomerase: ilvC.
Step 9: (R)-2,3-Dihydroxy-3-methylpentanoate => (S)-3-Methyl-2-oxopentanoic acid. (R)-2,3-Dihydroxy-3-methylpentanoate <=> (S)-3-Methyl-2-oxopentanoic acid + H2O (R05070, EC 4.2.1.9). Catalysed by dihydroxy-acid dehydratase: ilvD.
Step 10: (S)-3-Methyl-2-oxopentanoic acid => L-Isoleucine. L-Isoleucine + 2-Oxoglutarate <=> (S)-3-Methyl-2-oxopentanoic acid + L-Glutamate (R02199, EC 2.6.1.42). Catalysed by branched-chain amino acid aminotransferase: ilvE.

## Reaction sequence 2 (genes listed for only part of it)
Step 1: 3-Methyl-2-oxobutanoic acid + Acetyl-CoA => alpha-Isopropylmalate. Reaction R01213.
Step 2: alpha-Isopropylmalate <=> (2R,3S)-3-Isopropylmalate. alpha-Isopropylmalate <=> 2-Isopropylmaleate + H2O (R03968, EC 4.2.1.33). Catalysed by 3-isopropylmalate/(R)-2-methylmalate dehydratase large subunit: leuC (OEI98_000016); 3-isopropylmalate/(R)-2-methylmalate dehydratase small subunit: leuD (OEI98_000017). Then: (2R,3S)-3-Isopropylmalate <=> 2-Isopropylmaleate + H2O (R04001, EC 4.2.1.33). Catalysed by 3-isopropylmalate/(R)-2-methylmalate dehydratase large subunit: leuC; 3-isopropylmalate/(R)-2-methylmalate dehydratase small subunit: leuD.
Step 3: (2R,3S)-3-Isopropylmalate => 4-Methyl-2-oxopentanoate. (2R,3S)-3-Isopropylmalate + NAD+ <=> (2S)-2-Isopropyl-3-oxosuccinate + NADH + H+ (R04426, EC 1.1.1.85). Catalysed by 3-isopropylmalate dehydrogenase: leuB (OEI98_000018). Then: 4-Methyl-2-oxopentanoate + CO2 <=> (2S)-2-Isopropyl-3-oxosuccinate (R01652). Non-enzymatic.

## Reaction sequence 3 (genes listed for only part of it)
Step 1: Pyruvate => (R)-2-Methylmalate. Reaction R07399.
Step 2: (R)-2-Methylmalate => 2-Methylmaleate. (R)-2-Methylmalate <=> 2-Methylmaleate + H2O (R03896, EC 4.2.1.35). Catalysed by 3-isopropylmalate/(R)-2-methylmalate dehydratase large subunit: leuC; 3-isopropylmalate/(R)-2-methylmalate dehydratase small subunit: leuD.
Step 3: 2-Methylmaleate => D-erythro-3-Methylmalate. 2-Methylmaleate + H2O <=> D-erythro-3-Methylmalate (R03898, EC 4.2.1.35). Catalysed by 3-isopropylmalate/(R)-2-methylmalate dehydratase large subunit: leuC; 3-isopropylmalate/(R)-2-methylmalate dehydratase small subunit: leuD.
Step 4: D-erythro-3-Methylmalate => 2-Oxobutanoate. 2-Oxobutanoate + CO2 + NADH + H+ <=> D-erythro-3-Methylmalate + NAD+ (R00994, EC 1.1.1.85). Catalysed by 3-isopropylmalate dehydrogenase: leuB.

## Further reactions
  3-Methyl-2-oxobutanoic acid => L-Valine. L-Valine + H2O + NAD+ <=> 3-Methyl-2-oxobutanoic acid + Ammonia + NADH + H+ (R01434, EC 1.4.1.9). Catalysed by leucine dehydrogenase: OEI98_002398.
  (S)-3-Methyl-2-oxopentanoic acid => L-Isoleucine. L-Isoleucine + NAD+ + H2O <=> (S)-3-Methyl-2-oxopentanoic acid + Ammonia + NADH + H+ (R02196, EC 1.4.1.9). Catalysed by leucine dehydrogenase: OEI98_002398.
  L-Leucine <=> 4-Methyl-2-oxopentanoate. L-Leucine + H2O + NAD+ <=> 4-Methyl-2-oxopentanoate + Ammonia + NADH + H+ (R01088, EC 1.4.1.9). Catalysed by leucine dehydrogenase: OEI98_002398.
  L-Leucine <=> 4-Methyl-2-oxopentanoate. L-Leucine + 2-Oxoglutarate <=> 4-Methyl-2-oxopentanoate + L-Glutamate (R01090, EC 2.6.1.42). Catalysed by branched-chain amino acid aminotransferase: ilvE.

Name of this pathway: Valine, leucine and isoleucine biosynthesis - Thermoanaerobacter sp. RKWS2
KEGG pathway thez00290
Class: Metabolism > Amino acid metabolism

## Modules complete in this genome
  Valine/isoleucine biosynthesis, pyruvate => valine / 2-oxobutanoate => isoleucine (M00019)
  Leucine biosynthesis, 2-oxoisovalerate => 2-oxoisocaproate (M00432)
